One subsystem of Generic genome-scale metabolic model of Homo sapiens (WalhoutLab/eFPA), a genome-scale metabolic model of Homo sapiens: 4197 reactions and 608 genes (part 6 of 19).

- citrulline [cytosol] ⇌ citrulline [extracellular]. HMR_4849, encoded by SLC7A2. PMID 14770310, 11004451, 15465786, 16082501, 17466261, 7718542, 10049700, 10072483, 10391915, 10574970, 11311135, 11389679, 11557028, 11564694, 11742812, 11827462, 12117417, 12824232, 14574404, 7690540, 9751058, 9759917, 12883891, 16288981, 1904693, 4424190, 6432599, 9868191.
- citrulline [extracellular] + H+ [extracellular] + ornithine [cytosol] → citrulline [cytosol] + H+ [cytosol] + ornithine [extracellular]. HMR_4995, no gene assigned. PMID 14770309, 14770310.
- citrulline [cytosol] + lysine [extracellular] ⇌ citrulline [extracellular] + lysine [cytosol]. HMR_5581, encoded by SLC7A6 or SLC7A5. PMID 14770309, 14770310.
- citrulline [cytosol] + histidine [extracellular] ⇌ citrulline [extracellular] + histidine [cytosol]. HMR_5586, encoded by SLC7A6 or SLC7A5. PMID 14770309, 14770310.
- citrulline [extracellular] + glycine [cytosol] → citrulline [cytosol] + glycine [extracellular]. HMR_5971, encoded by SLC7A9 and SLC7A6 and SLC3A1. PMID 14770309, 14770310.
- citrulline [cytosol] + glycine [extracellular] + Na+ [extracellular] → citrulline [extracellular] + glycine [cytosol] + Na+ [cytosol]. HMR_5831, encoded by SLC7A6. PMID 14770309, 14770310.
- citrulline [extracellular] + glutamine [cytosol] → citrulline [cytosol] + glutamine [extracellular]. HMR_5973, encoded by SLC7A9 and SLC7A6 and SLC3A1. PMID 14770309, 14770310.
- citrulline [cytosol] + glutamine [extracellular] + Na+ [extracellular] → citrulline [extracellular] + glutamine [cytosol] + Na+ [cytosol]. HMR_5841, encoded by SLC7A6. PMID 14770309, 14770310.
- citrulline [extracellular] + serine [cytosol] → citrulline [cytosol] + serine [extracellular]. HMR_5974, encoded by SLC7A9 and SLC7A6 and SLC3A1. PMID 14770309, 14770310.
- citrulline [cytosol] + Na+ [extracellular] + serine [extracellular] → citrulline [extracellular] + Na+ [cytosol] + serine [cytosol]. HMR_5846, encoded by SLC7A6. PMID 14770309, 14770310.
- citrulline [extracellular] + methionine [cytosol] → citrulline [cytosol] + methionine [extracellular]. HMR_5975, encoded by SLC7A9 and SLC7A6 and SLC3A1. PMID 14770309, 14770310.
- citrulline [cytosol] + methionine [extracellular] + Na+ [extracellular] → citrulline [extracellular] + methionine [cytosol] + Na+ [cytosol]. HMR_5851, encoded by SLC7A6. PMID 14770309, 14770310.
- citrulline [extracellular] + tryptophan [cytosol] → citrulline [cytosol] + tryptophan [extracellular]. HMR_5976, encoded by SLC7A9 and SLC7A6 and SLC3A1. PMID 14770309, 14770310.
- citrulline [cytosol] + Na+ [extracellular] + tryptophan [extracellular] → citrulline [extracellular] + Na+ [cytosol] + tryptophan [cytosol]. HMR_5856, encoded by SLC7A6. PMID 14770309, 14770310.
- citrulline [extracellular] + phenylalanine [cytosol] → citrulline [cytosol] + phenylalanine [extracellular]. HMR_5977, encoded by SLC7A9 and SLC7A6 and SLC3A1. PMID 14770309, 14770310.
- citrulline [cytosol] + Na+ [extracellular] + phenylalanine [extracellular] → citrulline [extracellular] + Na+ [cytosol] + phenylalanine [cytosol]. HMR_5861, encoded by SLC7A6. PMID 14770309, 14770310.
- citrulline [extracellular] + tyrosine [cytosol] → citrulline [cytosol] + tyrosine [extracellular]. HMR_5978, encoded by SLC7A9 and SLC7A6 and SLC3A1. PMID 14770309, 14770310.
- citrulline [cytosol] + Na+ [extracellular] + tyrosine [extracellular] → citrulline [extracellular] + Na+ [cytosol] + tyrosine [cytosol]. HMR_5866, encoded by SLC7A6. PMID 14770309, 14770310.
- citrulline [extracellular] + cysteine [cytosol] → citrulline [cytosol] + cysteine [extracellular]. HMR_5979, encoded by SLC7A9 and SLC7A6 and SLC3A1. PMID 14770309, 14770310.
- citrulline [cytosol] + cysteine [extracellular] + Na+ [extracellular] → citrulline [extracellular] + cysteine [cytosol] + Na+ [cytosol]. HMR_5871, encoded by SLC7A6. PMID 14770309, 14770310.
- citrulline [extracellular] + leucine [cytosol] → citrulline [cytosol] + leucine [extracellular]. HMR_5980, encoded by SLC7A9 and SLC7A6 and SLC3A1. PMID 14770309, 14770310.
- citrulline [cytosol] + leucine [extracellular] + Na+ [extracellular] → citrulline [extracellular] + leucine [cytosol] + Na+ [cytosol]. HMR_5876, encoded by SLC7A6. PMID 14770309, 14770310.
- citrulline [extracellular] + proline [cytosol] → citrulline [cytosol] + proline [extracellular]. HMR_5981, encoded by SLC7A9 and SLC7A6 and SLC3A1. PMID 14770309, 14770310.
- citrulline [cytosol] + Na+ [extracellular] + proline [extracellular] → citrulline [extracellular] + Na+ [cytosol] + proline [cytosol]. HMR_5881, encoded by SLC7A6. PMID 14770309, 14770310.
- citrulline [extracellular] + valine [cytosol] → citrulline [cytosol] + valine [extracellular]. HMR_5983, encoded by SLC7A9 and SLC7A6 and SLC3A1. PMID 14770309, 14770310.
- citrulline [cytosol] + Na+ [extracellular] + valine [extracellular] → citrulline [extracellular] + Na+ [cytosol] + valine [cytosol]. HMR_5891, encoded by SLC7A6. PMID 14770309, 14770310.
- citrulline [extracellular] + threonine [cytosol] → citrulline [cytosol] + threonine [extracellular]. HMR_5984, encoded by SLC7A9 and SLC7A6 and SLC3A1. PMID 14770309, 14770310.
- citrulline [cytosol] + Na+ [extracellular] + threonine [extracellular] → citrulline [extracellular] + Na+ [cytosol] + threonine [cytosol]. HMR_5896, encoded by SLC7A6. PMID 14770309, 14770310.
- citrulline [extracellular] + homoserine [cytosol] → citrulline [cytosol] + homoserine [extracellular]. HMR_5985, encoded by SLC7A9 and SLC7A6 and SLC3A1. PMID 14770309, 14770310.
- citrulline [cytosol] + homoserine [extracellular] + Na+ [extracellular] → citrulline [extracellular] + homoserine [cytosol] + Na+ [cytosol]. HMR_5901, encoded by SLC7A6. PMID 14770309, 14770310.
- citrulline [extracellular] + isoleucine [cytosol] → citrulline [cytosol] + isoleucine [extracellular]. HMR_5986, encoded by SLC7A9 and SLC7A6 and SLC3A1. PMID 14770309, 14770310.
- citrulline [cytosol] + isoleucine [extracellular] + Na+ [extracellular] → citrulline [extracellular] + isoleucine [cytosol] + Na+ [cytosol]. HMR_5906, encoded by SLC7A6. PMID 14770309, 14770310.
- citrulline [cytosol] + ornithine [extracellular] ⇌ citrulline [extracellular] + ornithine [cytosol]. Amino Acid-Polyamine-Organocation (Apc) Tcdb:2.A.3.8.15, encoded by SLC7A9. PMID 14770309, 14770310.
- lysine [cytosol] + ornithine [extracellular] ⇌ lysine [extracellular] + ornithine [cytosol]. HMR_5579, encoded by SLC7A6 or SLC7A5. PMID 14770309, 14770310.
- lysine [extracellular] → lysine [cytosol]. HMR_5071, encoded by SLC7A2 or SLC38A4 or SLC7A1 or SLC7A3. PMID 17466261, 7718542, 10049700, 10072483, 10391915, 10574970, 11004451, 11311135, 11389679, 11557028, 11564694, 11742812, 11827462, 12117417, 12824232, 14574404, 14770310, 7690540, 9751058, 9759917, 12883891, 16288981, 1904693, 4424190, 6432599, 9868191, 15465786, 16082501.
- histidine [cytosol] + lysine [extracellular] ⇌ histidine [extracellular] + lysine [cytosol]. HMR_5580, encoded by SLC7A6 or SLC7A5. PMID 14770309, 14770310.
- histidine [cytosol] ⇌ histidine [extracellular]. HMR_5070, encoded by (SLC7A8 and SLC3A2) or SLC7A2 or SLC7A5 or SLC36A1 or SLC7A1 or SLC43A1 or SLC7A7 or SLC7A3 or SLC43A2. PMID 14770310, 11004451, 15465786, 16082501, 17466261, 7718542, 10049700, 10072483, 10391915, 10574970, 11311135, 11389679, 11557028, 11564694, 11742812, 11827462, 12117417, 12824232, 14574404, 7690540, 9751058, 9759917, 12883891, 16288981, 1904693, 4424190, 6432599, 9868191.
- histidine [extracellular] + Na+ [extracellular] → histidine [cytosol] + Na+ [cytosol]. HMR_5333, encoded by SLC38A2 or SLC38A4 or SLC6A14. PMID 10823827, 12845534.
- histidine [cytosol] + ornithine [extracellular] ⇌ histidine [extracellular] + ornithine [cytosol]. HMR_5585, encoded by SLC7A6 or SLC7A5. PMID 14770309, 14770310.
- H+ [cytosol] + histidine [extracellular] + 2 Na+ [extracellular] → H+ [extracellular] + histidine [cytosol] + 2 Na+ [cytosol]. HMR_5335, encoded by SLC38A3.
- glycine [extracellular] + histidine [cytosol] + Na+ [extracellular] → glycine [cytosol] + histidine [extracellular] + Na+ [cytosol]. HMR_5830, encoded by SLC7A6. PMID 14770309, 14770310.
- glycine [cytosol] + serine [extracellular] ⇌ glycine [extracellular] + serine [cytosol]. HMR_5460, encoded by SLC7A5 or SLC7A10 or SLC3A2. PMID 14770309, 14770310.
- glycine [extracellular] + Na+ [extracellular] → glycine [cytosol] + Na+ [cytosol]. HMR_5320, encoded by SLC38A1 or SLC38A2 or SLC38A4 or SLC6A19 or SLC6A14. PMID 12845534, 10823827, 11452978, 15632147.
- glycine [cytosol] + tryptophan [extracellular] ⇌ glycine [extracellular] + tryptophan [cytosol]. HMR_5462, encoded by SLC7A5. PMID 14770309, 14770310.
- glycine [cytosol] + phenylalanine [extracellular] ⇌ glycine [extracellular] + phenylalanine [cytosol]. HMR_5463, encoded by SLC7A5. PMID 14770309, 14770310.
- glycine [cytosol] + tyrosine [extracellular] ⇌ glycine [extracellular] + tyrosine [cytosol]. HMR_5464, encoded by SLC7A5. PMID 14770309, 14770310.
- glycine [cytosol] + leucine [extracellular] ⇌ glycine [extracellular] + leucine [cytosol]. HMR_5466, encoded by SLC7A5. PMID 14770309, 14770310.
- glycine [cytosol] + proline [extracellular] ⇌ glycine [extracellular] + proline [cytosol]. HMR_5467, encoded by SLC7A5. PMID 14770309, 14770310.
- glycine [cytosol] + valine [extracellular] ⇌ glycine [extracellular] + valine [cytosol]. HMR_5469, encoded by SLC7A5. PMID 14770309, 14770310.
- glycine [cytosol] + threonine [extracellular] ⇌ glycine [extracellular] + threonine [cytosol]. HMR_5470, encoded by SLC7A5 or SLC7A10 or SLC3A2. PMID 14770309, 14770310.
- glycine [cytosol] + homoserine [extracellular] ⇌ glycine [extracellular] + homoserine [cytosol]. HMR_5471, encoded by SLC7A5. PMID 14770309, 14770310.
- glycine [cytosol] + isoleucine [extracellular] ⇌ glycine [extracellular] + isoleucine [cytosol]. HMR_5472, encoded by SLC7A5. PMID 14770309, 14770310.
- glutamine [cytosol] + glycine [extracellular] + Na+ [extracellular] → glutamine [extracellular] + glycine [cytosol] + Na+ [cytosol]. HMR_5588, encoded by SLC7A6 or SLC7A5. PMID 14770309, 14770310.
- glutamine [cytosol] + leucine [extracellular] ⇌ glutamine [extracellular] + leucine [cytosol]. HMR_5493, encoded by SLC7A5. PMID 14770309, 14770310.
- glutamine [cytosol] + proline [extracellular] ⇌ glutamine [extracellular] + proline [cytosol]. HMR_5494, encoded by SLC7A5. PMID 14770309, 14770310.
- glutamine [cytosol] + valine [extracellular] ⇌ glutamine [extracellular] + valine [cytosol]. HMR_5496, encoded by SLC7A5. PMID 14770309, 14770310.
- glutamine [cytosol] + threonine [extracellular] ⇌ glutamine [extracellular] + threonine [cytosol]. HMR_5497, encoded by SLC7A5 or SLC7A10 or SLC3A2. PMID 14770309, 14770310.
- glutamine [cytosol] + homoserine [extracellular] ⇌ glutamine [extracellular] + homoserine [cytosol]. HMR_5498, encoded by SLC7A5. PMID 14770309, 14770310.
- glutamine [cytosol] + isoleucine [extracellular] ⇌ glutamine [extracellular] + isoleucine [cytosol]. HMR_5499, encoded by SLC7A5. PMID 14770309, 14770310.
- glutamine [extracellular] + glycine [cytosol] + Na+ [extracellular] → glutamine [cytosol] + glycine [extracellular] + Na+ [cytosol]. HMR_5617, encoded by SLC7A6 or SLC7A5. PMID 14770309, 14770310.
- glutamine [cytosol] + Na+ [extracellular] + serine [extracellular] → glutamine [extracellular] + Na+ [cytosol] + serine [cytosol]. HMR_5634, encoded by SLC7A6 or SLC1A5. PMID 14770309, 14770310.
- glutamine [extracellular] + Na+ [extracellular] + serine [cytosol] → glutamine [cytosol] + Na+ [cytosol] + serine [extracellular]. HMR_5619, encoded by SLC7A6 or SLC1A5. PMID 14770309, 14770310.
- glutamine [cytosol] + methionine [extracellular] + Na+ [extracellular] → glutamine [extracellular] + methionine [cytosol] + Na+ [cytosol]. HMR_5649, encoded by SLC7A6 or SLC7A5. PMID 14770309, 14770310.
- glutamine [extracellular] + methionine [cytosol] + Na+ [extracellular] → glutamine [cytosol] + methionine [extracellular] + Na+ [cytosol]. HMR_5620, encoded by SLC7A6 or SLC7A5. PMID 14770309, 14770310.
- glutamine [cytosol] + Na+ [extracellular] + tryptophan [extracellular] → glutamine [extracellular] + Na+ [cytosol] + tryptophan [cytosol]. HMR_5664, encoded by SLC7A6 or SLC7A5. PMID 14770309, 14770310.
- glutamine [extracellular] + Na+ [extracellular] + tryptophan [cytosol] → glutamine [cytosol] + Na+ [cytosol] + tryptophan [extracellular]. HMR_5621, encoded by SLC7A6 or SLC7A5. PMID 14770309, 14770310.
- glutamine [cytosol] + Na+ [extracellular] + phenylalanine [extracellular] → glutamine [extracellular] + Na+ [cytosol] + phenylalanine [cytosol]. HMR_5679, encoded by SLC7A6. PMID 14770309, 14770310.
- glutamine [extracellular] + Na+ [extracellular] + phenylalanine [cytosol] → glutamine [cytosol] + Na+ [cytosol] + phenylalanine [extracellular]. HMR_5622, encoded by SLC7A6 or SLC7A5. PMID 14770309, 14770310.
- glutamine [cytosol] + Na+ [extracellular] + tyrosine [extracellular] → glutamine [extracellular] + Na+ [cytosol] + tyrosine [cytosol]. HMR_5694, encoded by SLC7A6. PMID 14770309, 14770310.
- glutamine [extracellular] + Na+ [extracellular] + tyrosine [cytosol] → glutamine [cytosol] + Na+ [cytosol] + tyrosine [extracellular]. HMR_5623, encoded by SLC7A6 or SLC7A5. PMID 14770309, 14770310.
- cysteine [extracellular] + glutamine [cytosol] + Na+ [extracellular] → cysteine [cytosol] + glutamine [extracellular] + Na+ [cytosol]. HMR_5709, encoded by SLC7A6 or SLC1A5 or SLC1A4. PMID 14770309, 14770310.
- cysteine [cytosol] + valine [extracellular] ⇌ cysteine [extracellular] + valine [cytosol]. HMR_5553, encoded by SLC7A5. PMID 14770309, 14770310.
- cysteine [cytosol] + threonine [extracellular] ⇌ cysteine [extracellular] + threonine [cytosol]. HMR_5554, encoded by SLC7A5. PMID 14770309, 14770310.
- cysteine [cytosol] + homoserine [extracellular] ⇌ cysteine [extracellular] + homoserine [cytosol]. HMR_5555, encoded by SLC7A5. PMID 14770309, 14770310.
- cysteine [cytosol] + isoleucine [extracellular] ⇌ cysteine [extracellular] + isoleucine [cytosol]. HMR_5556, encoded by SLC7A5. PMID 14770309, 14770310.
- cysteine [extracellular] + glycine [cytosol] + Na+ [extracellular] → cysteine [cytosol] + glycine [extracellular] + Na+ [cytosol]. HMR_5707, encoded by SLC7A6. PMID 14770309, 14770310.
- cysteine [cytosol] + glycine [extracellular] + Na+ [extracellular] → cysteine [extracellular] + glycine [cytosol] + Na+ [cytosol]. HMR_5594, encoded by SLC7A6 or SLC7A5. PMID 14770309, 14770310.
- cysteine [extracellular] + Na+ [extracellular] + serine [cytosol] → cysteine [cytosol] + Na+ [cytosol] + serine [extracellular]. HMR_5710, encoded by SLC7A6 or SLC1A5 or SLC1A4. PMID 14770309, 14770310.
- cysteine [cytosol] + glutamine [extracellular] + Na+ [extracellular] → cysteine [extracellular] + glutamine [cytosol] + Na+ [cytosol]. HMR_5624, encoded by SLC7A6 or SLC1A5. PMID 14770309, 14770310.
- cysteine [extracellular] + methionine [cytosol] + Na+ [extracellular] → cysteine [cytosol] + methionine [extracellular] + Na+ [cytosol]. HMR_5711, encoded by SLC7A6. PMID 14770309, 14770310.
- cysteine [cytosol] + Na+ [extracellular] + serine [extracellular] → cysteine [extracellular] + Na+ [cytosol] + serine [cytosol]. HMR_5639, encoded by SLC7A6 or SLC1A5 or SLC1A4. PMID 14770309, 14770310.
- cysteine [extracellular] + Na+ [extracellular] + tryptophan [cytosol] → cysteine [cytosol] + Na+ [cytosol] + tryptophan [extracellular]. HMR_5712, encoded by SLC7A6. PMID 14770309, 14770310.
- cysteine [cytosol] + methionine [extracellular] + Na+ [extracellular] → cysteine [extracellular] + methionine [cytosol] + Na+ [cytosol]. HMR_5654, encoded by SLC7A6 or SLC7A5. PMID 14770309, 14770310.
- cysteine [extracellular] + Na+ [extracellular] + phenylalanine [cytosol] → cysteine [cytosol] + Na+ [cytosol] + phenylalanine [extracellular]. HMR_5713, encoded by SLC7A6. PMID 14770309, 14770310.
- cysteine [cytosol] + Na+ [extracellular] + tryptophan [extracellular] → cysteine [extracellular] + Na+ [cytosol] + tryptophan [cytosol]. HMR_5669, encoded by SLC7A6 or SLC7A5. PMID 14770309, 14770310.
- cysteine [extracellular] + Na+ [extracellular] + tyrosine [cytosol] → cysteine [cytosol] + Na+ [cytosol] + tyrosine [extracellular]. HMR_5714, encoded by SLC7A6. PMID 14770309, 14770310.
- cysteine [cytosol] + Na+ [extracellular] + phenylalanine [extracellular] → cysteine [extracellular] + Na+ [cytosol] + phenylalanine [cytosol]. HMR_5684, encoded by SLC7A6. PMID 14770309, 14770310.
- cysteine [extracellular] + leucine [cytosol] + Na+ [extracellular] → cysteine [cytosol] + leucine [extracellular] + Na+ [cytosol]. HMR_5715, encoded by SLC7A6. PMID 14770309, 14770310.
- cysteine [cytosol] + Na+ [extracellular] + tyrosine [extracellular] → cysteine [extracellular] + Na+ [cytosol] + tyrosine [cytosol]. HMR_5699, encoded by SLC7A6. PMID 14770309, 14770310.
- cysteine [extracellular] + Na+ [extracellular] + proline [cytosol] → cysteine [cytosol] + Na+ [cytosol] + proline [extracellular]. HMR_5716, encoded by SLC7A6. PMID 14770309, 14770310.
- cysteine [cytosol] + leucine [extracellular] + Na+ [extracellular] → cysteine [extracellular] + leucine [cytosol] + Na+ [cytosol]. HMR_5730, encoded by SLC7A6. PMID 14770309, 14770310.
- cysteine [extracellular] + Na+ [extracellular] + valine [cytosol] → cysteine [cytosol] + Na+ [cytosol] + valine [extracellular]. HMR_5718, encoded by SLC7A6. PMID 14770309, 14770310.
- cysteine [cytosol] + Na+ [extracellular] + proline [extracellular] → cysteine [extracellular] + Na+ [cytosol] + proline [cytosol]. HMR_5745, encoded by SLC7A6. PMID 14770309, 14770310.
- cysteine [extracellular] + Na+ [extracellular] + threonine [cytosol] → cysteine [cytosol] + Na+ [cytosol] + threonine [extracellular]. HMR_5719, encoded by SLC7A6 or SLC1A5 or SLC1A4 or SLC7A11. PMID 14770309, 14770310.
- cysteine [cytosol] + Na+ [extracellular] + valine [extracellular] → cysteine [extracellular] + Na+ [cytosol] + valine [cytosol]. HMR_5775, encoded by SLC7A6. PMID 14770309, 14770310.
- cysteine [extracellular] + homoserine [cytosol] + Na+ [extracellular] → cysteine [cytosol] + homoserine [extracellular] + Na+ [cytosol]. HMR_5720, encoded by SLC7A6. PMID 14770309, 14770310.
- cysteine [cytosol] + Na+ [extracellular] + threonine [extracellular] → cysteine [extracellular] + Na+ [cytosol] + threonine [cytosol]. HMR_5790, encoded by SLC7A6 or SLC1A5 or SLC1A4. PMID 14770309, 14770310.
- cysteine [extracellular] + isoleucine [cytosol] + Na+ [extracellular] → cysteine [cytosol] + isoleucine [extracellular] + Na+ [cytosol]. HMR_5721, encoded by SLC7A6. PMID 14770309, 14770310.
- cysteine [cytosol] + homoserine [extracellular] + Na+ [extracellular] → cysteine [extracellular] + homoserine [cytosol] + Na+ [cytosol]. HMR_5805, encoded by SLC7A6. PMID 14770309, 14770310.
- cysteine [extracellular] + lysine [cytosol] + Na+ [extracellular] → cysteine [cytosol] + lysine [extracellular] + Na+ [cytosol]. HMR_5867, encoded by SLC7A6. PMID 14770309, 14770310.
- cysteine [cytosol] + isoleucine [extracellular] + Na+ [extracellular] → cysteine [extracellular] + isoleucine [cytosol] + Na+ [cytosol]. HMR_5820, encoded by SLC7A6. PMID 14770309, 14770310.
- cysteine [extracellular] + Na+ [extracellular] + ornithine [cytosol] → cysteine [cytosol] + Na+ [cytosol] + ornithine [extracellular]. HMR_5869, encoded by SLC7A6. PMID 14770309, 14770310.
- cysteine [cytosol] + lysine [extracellular] → cysteine [extracellular] + lysine [cytosol]. HMR_5915, encoded by SLC7A9 and SLC7A6 and SLC3A1. PMID 14770309, 14770310.
- cysteine [extracellular] + histidine [cytosol] + Na+ [extracellular] → cysteine [cytosol] + histidine [extracellular] + Na+ [cytosol]. HMR_5870, encoded by SLC7A6. PMID 14770309, 14770310.
- cysteine [cytosol] + ornithine [extracellular] → cysteine [extracellular] + ornithine [cytosol]. HMR_5947, encoded by SLC7A9 and SLC7A6 and SLC3A1. PMID 14770309, 14770310.
- cysteine [extracellular] + Na+ [extracellular] → cysteine [cytosol] + Na+ [cytosol]. HMR_6377, encoded by SLC6A15 or SLC1A5 or SLC1A4 or SLC38A4 or SLC6A19 or SLC6A14. PMID 12845534, 10823827, 11452978, 15632147.
- cysteine [cytosol] + histidine [extracellular] → cysteine [extracellular] + histidine [cytosol]. HMR_5963, encoded by SLC7A9 and SLC7A6 and SLC3A1. PMID 14770309, 14770310.
- chloride [extracellular] + cysteine [extracellular] + 2 Na+ [extracellular] → chloride [cytosol] + cysteine [cytosol] + 2 Na+ [cytosol]. HMR_9599, encoded by SLC6A9 or SLC6A14.
- cysteine [cytosol] → cysteine [mitochondria]. HMR_5121, no gene assigned. PMID 911815, 12930836, 16288981.
- cysteine [extracellular] + H+ [cytosol] + Na+ [extracellular] ⇌ cysteine [cytosol] + H+ [extracellular] + Na+ [cytosol]. Transport of L-Cysteine with Symport of Sodium And Antiport of Proton by Snat5 Transporter, encoded by SLC38A5. PMID 12845534, 18195088.
- chloride [extracellular] + cysteine [extracellular] + Na+ [extracellular] → chloride [cytosol] + cysteine [cytosol] + Na+ [cytosol]. Cysteine Transport by B0At3, encoded by CLTRN and SLC6A18.
- glutamine [extracellular] + histidine [cytosol] + Na+ [extracellular] → glutamine [cytosol] + histidine [extracellular] + Na+ [cytosol]. HMR_5840, encoded by SLC7A6. PMID 14770309, 14770310.
- glutamine [cytosol] + leucine [extracellular] + Na+ [extracellular] → glutamine [extracellular] + leucine [cytosol] + Na+ [cytosol]. HMR_5724, encoded by SLC7A6. PMID 14770309, 14770310.
- glutamine [extracellular] + leucine [cytosol] + Na+ [extracellular] → glutamine [cytosol] + leucine [extracellular] + Na+ [cytosol]. HMR_5625, encoded by SLC7A6 or SLC7A5. PMID 14770309, 14770310.
- glutamine [cytosol] + Na+ [extracellular] + proline [extracellular] → glutamine [extracellular] + Na+ [cytosol] + proline [cytosol]. HMR_5739, encoded by SLC7A6. PMID 14770309, 14770310.
- glutamine [extracellular] + Na+ [extracellular] + proline [cytosol] → glutamine [cytosol] + Na+ [cytosol] + proline [extracellular]. HMR_5626, encoded by SLC7A6 or SLC7A5. PMID 14770309, 14770310.
- glutamine [cytosol] + Na+ [extracellular] + valine [extracellular] → glutamine [extracellular] + Na+ [cytosol] + valine [cytosol]. HMR_5769, encoded by SLC7A6. PMID 14770309, 14770310.
- glutamine [extracellular] + Na+ [extracellular] + valine [cytosol] → glutamine [cytosol] + Na+ [cytosol] + valine [extracellular]. HMR_5628, encoded by SLC7A6 or SLC7A5. PMID 14770309, 14770310.
- glutamine [cytosol] + Na+ [extracellular] + threonine [extracellular] → glutamine [extracellular] + Na+ [cytosol] + threonine [cytosol]. HMR_5784, encoded by SLC7A6 or SLC1A5. PMID 14770309, 14770310.
- glutamine [extracellular] + Na+ [extracellular] + threonine [cytosol] → glutamine [cytosol] + Na+ [cytosol] + threonine [extracellular]. HMR_5629, encoded by SLC7A6 or SLC1A5. PMID 14770309, 14770310.
- glutamine [cytosol] + homoserine [extracellular] + Na+ [extracellular] → glutamine [extracellular] + homoserine [cytosol] + Na+ [cytosol]. HMR_5799, encoded by SLC7A6. PMID 14770309, 14770310.
- glutamine [extracellular] + homoserine [cytosol] + Na+ [extracellular] → glutamine [cytosol] + homoserine [extracellular] + Na+ [cytosol]. HMR_5630, encoded by SLC7A6 or SLC7A5. PMID 14770309, 14770310.
- glutamine [cytosol] + isoleucine [extracellular] + Na+ [extracellular] → glutamine [extracellular] + isoleucine [cytosol] + Na+ [cytosol]. HMR_5814, encoded by SLC7A6. PMID 14770309, 14770310.
- glutamine [extracellular] + isoleucine [cytosol] + Na+ [extracellular] → glutamine [cytosol] + isoleucine [extracellular] + Na+ [cytosol]. HMR_5631, encoded by SLC7A6 or SLC7A5. PMID 14770309, 14770310.
- glutamine [cytosol] + lysine [extracellular] → glutamine [extracellular] + lysine [cytosol]. HMR_5909, encoded by SLC7A9 and SLC7A6 and SLC3A1. PMID 14770309, 14770310.
- glutamine [extracellular] + lysine [cytosol] + Na+ [extracellular] → glutamine [cytosol] + lysine [extracellular] + Na+ [cytosol]. HMR_5837, encoded by SLC7A6. PMID 14770309, 14770310.
- glutamine [cytosol] + ornithine [extracellular] → glutamine [extracellular] + ornithine [cytosol]. HMR_5941, encoded by SLC7A9 and SLC7A6 and SLC3A1. PMID 14770309, 14770310.
- glutamine [extracellular] + Na+ [extracellular] + ornithine [cytosol] → glutamine [cytosol] + Na+ [cytosol] + ornithine [extracellular]. HMR_5839, encoded by SLC7A6. PMID 14770309, 14770310.
- glutamine [cytosol] + histidine [extracellular] → glutamine [extracellular] + histidine [cytosol]. HMR_5957, encoded by SLC7A9 and SLC7A6 and SLC3A1. PMID 14770309, 14770310.
- glutamine [extracellular] + H+ [cytosol] + Na+ [extracellular] → glutamine [cytosol] + H+ [extracellular] + Na+ [cytosol]. HMR_6380, encoded by SLC38A5 or SLC38A1 or SLC38A2 or SLC38A4 or SLC6A14. PMID 12845534.
- D-alanine [cytosol] + glutamine [extracellular] ⇌ D-alanine [extracellular] + glutamine [cytosol]. HMR_7643, encoded by SLC7A10 and SLC3A2.
- D-alanine [cytosol] + glycine [extracellular] ⇌ D-alanine [extracellular] + glycine [cytosol]. HMR_7644, encoded by SLC7A10 and SLC3A2.
- D-alanine [extracellular] + H+ [extracellular] → D-alanine [cytosol] + H+ [cytosol]. HMR_7645, encoded by SLC36A1.
- D-alanine [cytosol] → D-alanine [peroxisome]. HMR_7646, encoded by SLC36A1.
- D-alanine [cytosol] + H+ [cytosol] ⇌ D-alanine [lysosome] + H+ [lysosome]. HMR_8688, encoded by SLC36A1.
- D-alanine [extracellular] → D-alanine [cytosol]. HMR_9190, encoded by SLC7A10 and SLC3A2.
- glycine [cytosol] + Na+ [extracellular] + serine [extracellular] → glycine [extracellular] + Na+ [cytosol] + serine [cytosol]. HMR_5632, encoded by SLC7A6 or SLC7A5. PMID 14770309, 14770310.
- glycine [extracellular] + Na+ [extracellular] + serine [cytosol] → glycine [cytosol] + Na+ [cytosol] + serine [extracellular]. HMR_5589, encoded by SLC7A6 or SLC7A5. PMID 14770309, 14770310.
- glycine [cytosol] + methionine [extracellular] + Na+ [extracellular] → glycine [extracellular] + methionine [cytosol] + Na+ [cytosol]. HMR_5647, encoded by SLC7A6 or SLC7A5. PMID 14770309, 14770310.
- glycine [extracellular] + methionine [cytosol] + Na+ [extracellular] → glycine [cytosol] + methionine [extracellular] + Na+ [cytosol]. HMR_5590, encoded by SLC7A6 or SLC7A5. PMID 14770309, 14770310.
- glycine [cytosol] + Na+ [extracellular] + tryptophan [extracellular] → glycine [extracellular] + Na+ [cytosol] + tryptophan [cytosol]. HMR_5662, encoded by SLC7A6 or SLC7A5. PMID 14770309, 14770310.
- glycine [extracellular] + Na+ [extracellular] + tryptophan [cytosol] → glycine [cytosol] + Na+ [cytosol] + tryptophan [extracellular]. HMR_5591, encoded by SLC7A6 or SLC7A5. PMID 14770309, 14770310.
- glycine [cytosol] + Na+ [extracellular] + phenylalanine [extracellular] → glycine [extracellular] + Na+ [cytosol] + phenylalanine [cytosol]. HMR_5677, encoded by SLC7A6. PMID 14770309, 14770310.
- glycine [extracellular] + Na+ [extracellular] + phenylalanine [cytosol] → glycine [cytosol] + Na+ [cytosol] + phenylalanine [extracellular]. HMR_5592, encoded by SLC7A6 or SLC7A5. PMID 14770309, 14770310.
- glycine [cytosol] + Na+ [extracellular] + tyrosine [extracellular] → glycine [extracellular] + Na+ [cytosol] + tyrosine [cytosol]. HMR_5692, encoded by SLC7A6. PMID 14770309, 14770310.
- glycine [extracellular] + Na+ [extracellular] + tyrosine [cytosol] → glycine [cytosol] + Na+ [cytosol] + tyrosine [extracellular]. HMR_5593, encoded by SLC7A6 or SLC7A5. PMID 14770309, 14770310.
- glycine [cytosol] + leucine [extracellular] + Na+ [extracellular] → glycine [extracellular] + leucine [cytosol] + Na+ [cytosol]. HMR_5722, encoded by SLC7A6. PMID 14770309, 14770310.
- glycine [extracellular] + leucine [cytosol] + Na+ [extracellular] → glycine [cytosol] + leucine [extracellular] + Na+ [cytosol]. HMR_5595, encoded by SLC7A6 or SLC7A5. PMID 14770309, 14770310.
- glycine [cytosol] + Na+ [extracellular] + proline [extracellular] → glycine [extracellular] + Na+ [cytosol] + proline [cytosol]. HMR_5737, encoded by SLC7A6. PMID 14770309, 14770310.
- glycine [extracellular] + Na+ [extracellular] + proline [cytosol] → glycine [cytosol] + Na+ [cytosol] + proline [extracellular]. HMR_5596, encoded by SLC7A6 or SLC7A5. PMID 14770309, 14770310.
- glycine [cytosol] + Na+ [extracellular] + valine [extracellular] → glycine [extracellular] + Na+ [cytosol] + valine [cytosol]. HMR_5767, encoded by SLC7A6. PMID 14770309, 14770310.
- glycine [extracellular] + Na+ [extracellular] + valine [cytosol] → glycine [cytosol] + Na+ [cytosol] + valine [extracellular]. HMR_5598, encoded by SLC7A6 or SLC7A5. PMID 14770309, 14770310.
- glycine [cytosol] + Na+ [extracellular] + threonine [extracellular] → glycine [extracellular] + Na+ [cytosol] + threonine [cytosol]. HMR_5782, encoded by SLC7A6. PMID 14770309, 14770310.
- glycine [extracellular] + Na+ [extracellular] + threonine [cytosol] → glycine [cytosol] + Na+ [cytosol] + threonine [extracellular]. HMR_5599, encoded by SLC7A6 or SLC7A5. PMID 14770309, 14770310.
- glycine [cytosol] + homoserine [extracellular] + Na+ [extracellular] → glycine [extracellular] + homoserine [cytosol] + Na+ [cytosol]. HMR_5797, encoded by SLC7A6. PMID 14770309, 14770310.
- glycine [extracellular] + homoserine [cytosol] + Na+ [extracellular] → glycine [cytosol] + homoserine [extracellular] + Na+ [cytosol]. HMR_5600, encoded by SLC7A6 or SLC7A5. PMID 14770309, 14770310.
- glycine [cytosol] + isoleucine [extracellular] + Na+ [extracellular] → glycine [extracellular] + isoleucine [cytosol] + Na+ [cytosol]. HMR_5812, encoded by SLC7A6. PMID 14770309, 14770310.
- glycine [extracellular] + isoleucine [cytosol] + Na+ [extracellular] → glycine [cytosol] + isoleucine [extracellular] + Na+ [cytosol]. HMR_5601, encoded by SLC7A6 or SLC7A5. PMID 14770309, 14770310.
- glycine [cytosol] + lysine [extracellular] → glycine [extracellular] + lysine [cytosol]. HMR_5907, encoded by SLC7A9 and SLC7A6 and SLC3A1. PMID 14770309, 14770310.
- glycine [extracellular] + lysine [cytosol] + Na+ [extracellular] → glycine [cytosol] + lysine [extracellular] + Na+ [cytosol]. HMR_5827, encoded by SLC7A6. PMID 14770309, 14770310.
- glycine [cytosol] + ornithine [extracellular] → glycine [extracellular] + ornithine [cytosol]. HMR_5939, encoded by SLC7A9 and SLC7A6 and SLC3A1. PMID 14770309, 14770310.
- glycine [extracellular] + Na+ [extracellular] + ornithine [cytosol] → glycine [cytosol] + Na+ [cytosol] + ornithine [extracellular]. HMR_5829, encoded by SLC7A6. PMID 14770309, 14770310.
- glycine [cytosol] + histidine [extracellular] → glycine [extracellular] + histidine [cytosol]. HMR_5955, encoded by SLC7A9 and SLC7A6 and SLC3A1. PMID 14770309, 14770310.
- glycine [extracellular] + H+ [extracellular] → glycine [cytosol] + H+ [cytosol]. HMR_6371, encoded by SLC36A1 or SLC36A4 or SLC36A3 or SLC36A2. PMID 12748860.
- ATP [cytosol] + 3 glycine [cytosol] + H2O [cytosol] → ADP [cytosol] + 3 glycine [extracellular] + H+ [cytosol] + Pi [cytosol]. HMR_7737, encoded by SLC32A1.
- D-serine [cytosol] + glycine [extracellular] ⇌ D-serine [extracellular] + glycine [cytosol]. HMR_8734, encoded by SLC7A10 and SLC3A2.
- D-serine [cytosol] + glutamine [extracellular] ⇌ D-serine [extracellular] + glutamine [cytosol]. HMR_8733, encoded by SLC7A10 and SLC3A2.
- D-serine [extracellular] → D-serine [cytosol]. HMR 9191, encoded by SLC7A10 and SLC3A2.
- glutamine [cytosol] + H+ [inner mitochondria] → glutamine [mitochondria] + H+ [mitochondria]. HMR_5101, no gene assigned. PMID 11004451, 2015813.
- glutamine [mitochondria] + H+ [inner mitochondria] → glutamine [cytosol] + H+ [mitochondria]. HMR_5102, no gene assigned.
- glutamine [cytosol] → glutamine [mitochondria]. L-Glutamine Transport via Electroneutral Transporter, no gene assigned.
- glycine [cytosol] ⇌ glycine [mitochondria]. HMR_5124, encoded by SLC25A38. PMID 27476175.
- glycine [cytosol] ⇌ glycine [peroxisome]. HMR_3848, no gene assigned.
- glycine [lysosome] + H+ [lysosome] ⇌ glycine [cytosol] + H+ [cytosol]. Transport of Glycine   via Proton Symport, Reversible, Lysosomal (EC 2.7.1.31), encoded by SLC36A1. PMID 11390972, 11959859.
- ATP [cytosol] + glycine [cytosol] + H2O [cytosol] → ADP [cytosol] + glycine [extracellular] + H+ [cytosol] + Pi [cytosol]. Secretion of Glycine  via Secretory Vesicle (ATP Driven), encoded by SLC32A1. PMID 12750892, 15383652.
- glycine [extracellular] + H+ [cytosol] + Na+ [extracellular] → glycine [cytosol] + H+ [extracellular] + Na+ [cytosol]. HMR_9606, encoded by SLC38A5.
- H2O + Glycyl-Glycine ⇌ 2 glycine in the cytosol. Hydrolysis of Glycylycine for Uptake, encoded by CNDP2 or CNDP1. PMID 6993048, 4919261, 20178671, 12473676.
- H2O + Glycylsarcosine ⇌ glycine + sarcosine in the cytosol. Hydrolysis of Glycylsarcosine for Uptake, encoded by TPP1. PMID 6746633, 4778946, 7171621, 3293467.
- H2O + L-Prolinylglycine ⇌ glycine + proline in the cytosol. Hydrolysis of Glycylproline, encoded by PEPD. PMID 15552267.
- H2O + Leucyl-Glycine ⇌ glycine + leucine in the cytosol. Hydrolysis of Leucylglycine (EC 3.4.11.1), no gene assigned.
- H2O + Glycylleucine ⇌ glycine + leucine in the cytosol. Hydrolysis of Glycylleucine (EC 3.4.11.2), encoded by DPEP1 or CNDP2. PMID 4074331, 964683.
- H2O + Glycylproline ⇌ glycine + proline in the cytosol. Hydrolysis of Prolylglycine (EC 3.4.13.18), encoded by PEPD. PMID 14580160, 2317925, 18340504.
- proline [cytosol] → proline [extracellular]. HMR_5087, encoded by SLC7A2 or SLC7A8 or SLC7A5 or SLC36A1 or SLC7A1 or SLC43A1 or SLC7A7 or SLC7A3 or SLC43A2. PMID 12930836, 16288981, 911815, 10049700, 10574970, 11389679, 11557028, 11564694, 12824232, 14574404.
- Na+ [extracellular] + proline [extracellular] → Na+ [cytosol] + proline [cytosol]. HMR_5322, encoded by SLC6A7 or SLC6A15 or SLC38A1 or SLC38A2 or SLC38A4 or SLC6A20. PMID 12845534, 10823827, 11452978, 15632147.
- proline [cytosol] + serine [extracellular] ⇌ proline [extracellular] + serine [cytosol]. HMR_5506, encoded by SLC7A5. PMID 14770309, 14770310.
- methionine [cytosol] + proline [extracellular] ⇌ methionine [extracellular] + proline [cytosol]. HMR_5517, encoded by SLC7A5. PMID 14770309, 14770310.
- methionine [cytosol] + serine [extracellular] ⇌ methionine [extracellular] + serine [cytosol]. HMR_5500, encoded by SLC7A5. PMID 14770309, 14770310.
- methionine [cytosol] + tryptophan [extracellular] ⇌ methionine [extracellular] + tryptophan [cytosol]. HMR_5512, encoded by SLC7A5. PMID 14770309, 14770310.
- methionine [cytosol] + phenylalanine [extracellular] ⇌ methionine [extracellular] + phenylalanine [cytosol]. HMR_5513, encoded by SLC7A5. PMID 14770309, 14770310.
- methionine [cytosol] + tyrosine [extracellular] ⇌ methionine [extracellular] + tyrosine [cytosol]. HMR_5514, encoded by SLC7A5. PMID 14770309, 14770310.
- leucine [cytosol] + methionine [extracellular] ⇌ leucine [extracellular] + methionine [cytosol]. HMR_5516, encoded by SLC7A5 and SLC3A2. PMID 14770309, 14770310.
- leucine [cytosol] ⇌ leucine [extracellular]. HMR_5085, encoded by (SLC7A8 and SLC3A2) or SLC7A2 or SLC7A5 or SLC36A1 or SLC7A1 or SLC43A1 or SLC7A7 or SLC7A3 or SLC43A2. PMID 12930836, 16288981, 911815, 10049700, 10574970, 11389679, 11557028, 11564694, 12824232, 14574404.
- leucine [extracellular] + Na+ [extracellular] → leucine [cytosol] + Na+ [cytosol]. HMR_5315, encoded by SLC7A2 or SLC6A15 or SLC38A1 or SLC38A2 or SLC38A4 or SLC7A1 or SLC7A3 or SLC3A2 or SLC6A19 or SLC6A14. PMID 12930836, 17322374.
- leucine [cytosol] + serine [extracellular] ⇌ leucine [extracellular] + serine [cytosol]. HMR_5505, encoded by SLC7A5. PMID 14770309, 14770310.
- leucine [cytosol] + tryptophan [extracellular] ⇌ leucine [extracellular] + tryptophan [cytosol]. HMR_5526, encoded by SLC7A5. PMID 14770309, 14770310.
- leucine [cytosol] + phenylalanine [extracellular] ⇌ leucine [extracellular] + phenylalanine [cytosol]. HMR_5535, encoded by SLC7A5 or ABCA1. PMID 14770309, 14770310.
- leucine [cytosol] + tyrosine [extracellular] ⇌ leucine [extracellular] + tyrosine [cytosol]. HMR_5543, encoded by SLC7A5. PMID 14770309, 14770310.
- leucine [cytosol] + proline [extracellular] ⇌ leucine [extracellular] + proline [cytosol]. HMR_5557, encoded by SLC7A5. PMID 14770309, 14770310.
- leucine [cytosol] + valine [extracellular] ⇌ leucine [extracellular] + valine [cytosol]. HMR_5559, encoded by SLC7A5. PMID 14770309, 14770310.
- leucine [cytosol] + threonine [extracellular] ⇌ leucine [extracellular] + threonine [cytosol]. HMR_5560, encoded by SLC7A5. PMID 14770309, 14770310.
- homoserine [cytosol] + leucine [extracellular] ⇌ homoserine [extracellular] + leucine [cytosol]. HMR_5561, encoded by SLC7A5. PMID 14770309, 14770310.
- homoserine [cytosol] ⇌ homoserine [extracellular]. HMR_5441, encoded by SLC43A1. PMID 12930836, 16288981, 911815, 10049700, 10574970, 11389679, 11557028, 11564694, 12824232, 14574404.
- homoserine [cytosol] + serine [extracellular] ⇌ homoserine [extracellular] + serine [cytosol]. HMR_5510, encoded by SLC7A5. PMID 14770309, 14770310.
- homoserine [cytosol] + methionine [extracellular] ⇌ homoserine [extracellular] + methionine [cytosol]. HMR_5521, encoded by SLC7A5. PMID 14770309, 14770310.
- homoserine [cytosol] + tryptophan [extracellular] ⇌ homoserine [extracellular] + tryptophan [cytosol]. HMR_5531, encoded by SLC7A5 or ABCA1. PMID 14770309, 14770310.
- homoserine [cytosol] + phenylalanine [extracellular] ⇌ homoserine [extracellular] + phenylalanine [cytosol]. HMR_5540, encoded by SLC7A5 or ABCA1. PMID 14770309, 14770310.
- homoserine [cytosol] + tyrosine [extracellular] ⇌ homoserine [extracellular] + tyrosine [cytosol]. HMR_5548, encoded by SLC7A5. PMID 14770309, 14770310.

Subsystem: Transport reactions